One subsystem of akk_GCF_023516715.1 (Zhangjyfree/fast-mic-manuscript), a genome-scale metabolic model of an organism or community that the file does not name: 4 reactions and 2 genes.

- ATP + L-Glutamate + 10-Formyltetrahydrofolate → Phosphate + H+ + ADP + 10-Formyl-THF-L-glutamate in the cytosol. 10-Formyltetrahydrofolate:L-glutamate ligase (ADP-forming) (EC 6.3.2.12), encoded by NZ_JAMGSI010000002_1_356.
- ABEE + 6-hydroxymethyl dihydropterin → H2O + Dihydropteroate in the cytosol. 2-amino-4-hydroxy-6-hydroxymethyl-7,8-dihydropteridine:4-aminobenzoate 2-amino-4-hydroxydihydropteridine-6-methenyltransferase (EC 2.5.1.15), encoded by NZ_JAMGSI010000001_1_78.
- ATP + L-Glutamate + Dihydropteroate → Phosphate + H+ + ADP + Dihydrofolate in the cytosol. 7,8-dihydropteroate:L-glutamate ligase (ADP-forming) (EC 6.3.2.12), encoded by NZ_JAMGSI010000002_1_356.
- ABEE + 2-Amino-4-hydroxy-6-hydroxymethyl-7-8-dihydropteridinediphosphate → PPi + H+ + Dihydropteroate in the cytosol. 2-amino-4-hydroxy-6-hydroxymethyl-7,8-dihydropteridine-diphosphate:4-aminobenzoate 2-amino-4-hydroxydihydropteridine-6-methenyltransferase (EC 2.5.1.15), encoded by NZ_JAMGSI010000001_1_78.

Genes: NZ_JAMGSI010000002_1_356, NZ_JAMGSI010000001_1_78

Subsystem: tetrahydrofolate biosynthesis II